blankName (saracardoso/Metabolic_Models): Arachidonic acid metabolism
Organism: Homo sapiens
118 reactions and 107 genes.

- arachidonate + H+ + NADPH + O2 => 7-HETE + H2O + NADP+ in the cytosol. MAR00931 (EC 1.14.14.1), encoded by CYP3A43 or CYP2D6 or CYP3A5 or CYP2C18 or CYP2E1 or CYP2J2 or CYP19A1 or CYP1B1 or CYP2C9 or CYP2C8 or CYP1A1 or CYP1A2 or CYP4B1 or CYP2U1 or CYP3A4 or CYP3A7 or CYP2C19 or CYP2S1 or CYP4F11 or CYP4Z1 or CYP4F12 or CYP4X1 or CYP4F8 or CYP2B6 or CYP2F1 or CYP2A13 or CYP2A7 or CYP2A6 or CYP3A7-CYP3A51P.
- arachidonate + H+ + NADPH + O2 => 8-HETE + H2O + NADP+ in the cytosol. MAR00932 (EC 1.14.14.1), encoded by CYP3A43 or CYP2D6 or CYP3A5 or CYP2C18 or CYP2E1 or CYP2J2 or CYP19A1 or CYP1B1 or CYP2C9 or CYP2C8 or CYP1A1 or CYP1A2 or CYP4B1 or CYP2U1 or CYP3A4 or CYP3A7 or CYP2C19 or CYP2S1 or CYP4F11 or CYP4Z1 or CYP4F12 or CYP4X1 or CYP4F8 or CYP2B6 or CYP2F1 or CYP2A13 or CYP2A7 or CYP2A6 or CYP3A7-CYP3A51P.
- arachidonate + H+ + NADPH + O2 => 9-HETE + H2O + NADP+ in the cytosol. MAR00933 (EC 1.14.14.1), encoded by CYP3A43 or CYP2D6 or CYP3A5 or CYP2C18 or CYP2E1 or CYP2J2 or CYP19A1 or CYP1B1 or CYP2C9 or CYP2C8 or CYP1A1 or CYP1A2 or CYP4B1 or CYP2U1 or CYP3A4 or CYP3A7 or CYP2C19 or CYP2S1 or CYP4F11 or CYP4Z1 or CYP4F12 or CYP4X1 or CYP4F8 or CYP2B6 or CYP2F1 or CYP2A13 or CYP2A7 or CYP2A6 or CYP3A7-CYP3A51P.
- arachidonate + H+ + NADPH + O2 => 10-HETE + H2O + NADP+ in the cytosol. MAR00934 (EC 1.14.14.1), encoded by CYP3A43 or CYP2D6 or CYP3A5 or CYP2C18 or CYP2E1 or CYP2J2 or CYP19A1 or CYP1B1 or CYP2C9 or CYP2C8 or CYP1A1 or CYP1A2 or CYP4B1 or CYP2U1 or CYP3A4 or CYP3A7 or CYP2C19 or CYP2S1 or CYP4F11 or CYP4Z1 or CYP4F12 or CYP4X1 or CYP4F8 or CYP2B6 or CYP2F1 or CYP2A13 or CYP2A7 or CYP2A6 or CYP3A7-CYP3A51P.
- arachidonate + H+ + NADPH + O2 => 11-HETE + H2O + NADP+ in the cytosol. MAR00935 (EC 1.14.14.1), encoded by CYP3A43 or CYP2D6 or CYP3A5 or CYP2C18 or CYP2E1 or CYP2J2 or CYP19A1 or CYP1B1 or CYP2C9 or CYP2C8 or CYP1A1 or CYP1A2 or CYP4B1 or CYP2U1 or CYP3A4 or CYP3A7 or CYP2C19 or CYP2S1 or CYP4F11 or CYP4Z1 or CYP4F12 or CYP4X1 or CYP4F8 or CYP2B6 or CYP2F1 or CYP2A13 or CYP2A7 or CYP2A6 or CYP3A7-CYP3A51P.
- arachidonate + H+ + NADPH + O2 => 13-HETE + H2O + NADP+ in the cytosol. MAR00936 (EC 1.14.14.1), encoded by CYP3A43 or CYP2D6 or CYP3A5 or CYP2C18 or CYP2E1 or CYP2J2 or CYP19A1 or CYP1B1 or CYP2C9 or CYP2C8 or CYP1A1 or CYP1A2 or CYP4B1 or CYP2U1 or CYP3A4 or CYP3A7 or CYP2C19 or CYP2S1 or CYP4F11 or CYP4Z1 or CYP4F12 or CYP4X1 or CYP4F8 or CYP2B6 or CYP2F1 or CYP2A13 or CYP2A7 or CYP2A6 or CYP3A7-CYP3A51P.
- arachidonate + H+ + NADPH + O2 => 16(R)-HETE + H2O + NADP+ in the cytosol. MAR00937 (EC 1.14.14.1), encoded by CYP3A43 or CYP2D6 or CYP3A5 or CYP2C18 or CYP2E1 or CYP2J2 or CYP19A1 or CYP1B1 or CYP2C9 or CYP2C8 or CYP1A1 or CYP1A2 or CYP4B1 or CYP2U1 or CYP3A4 or CYP3A7 or CYP2C19 or CYP2S1 or CYP4F11 or CYP4Z1 or CYP4F12 or CYP4X1 or CYP4F8 or CYP2B6 or CYP2F1 or CYP2A13 or CYP2A7 or CYP2A6.
- arachidonate + H+ + NADPH + O2 => 17-HETE + H2O + NADP+ in the cytosol. MAR00938 (EC 1.14.14.1), encoded by CYP3A43 or CYP2D6 or CYP3A5 or CYP2C18 or CYP2E1 or CYP2J2 or CYP19A1 or CYP1B1 or CYP2C9 or CYP2C8 or CYP1A1 or CYP1A2 or CYP4B1 or CYP2U1 or CYP3A4 or CYP3A7 or CYP2C19 or CYP2S1 or CYP4F11 or CYP4Z1 or CYP4F12 or CYP4X1 or CYP4F8 or CYP2B6 or CYP2F1 or CYP2A13 or CYP2A7 or CYP2A6 or CYP3A7-CYP3A51P.
- arachidonate + H+ + NADPH + O2 => 18-HETE + H2O + NADP+ in the cytosol. MAR00939 (EC 1.14.14.1), encoded by CYP3A43 or CYP2D6 or CYP3A5 or CYP2C18 or CYP2E1 or CYP2J2 or CYP19A1 or CYP1B1 or CYP2C9 or CYP2C8 or CYP1A1 or CYP1A2 or CYP4B1 or CYP2U1 or CYP3A4 or CYP3A7 or CYP2C19 or CYP2S1 or CYP4F11 or CYP4Z1 or CYP4F12 or CYP4X1 or CYP4F8 or CYP2B6 or CYP2F1 or CYP2A13 or CYP2A7 or CYP2A6 or CYP3A7-CYP3A51P.
- arachidonate + H+ + NADPH + O2 => 19(S)-HETE + H2O + NADP+ in the cytosol. MAR00940 (EC 1.14.14.1), encoded by CYP3A43 or CYP2D6 or CYP3A5 or CYP2C18 or CYP2E1 or CYP2J2 or CYP19A1 or CYP1B1 or CYP2C9 or CYP2C8 or CYP1A1 or CYP1A2 or CYP4B1 or CYP2U1 or CYP3A4 or CYP3A7 or CYP2C19 or CYP2S1 or CYP4F11 or CYP4Z1 or CYP4F12 or CYP4X1 or CYP4F8 or CYP2B6 or CYP2F1 or CYP2A13 or CYP2A7 or CYP2A6.
- arachidonate + H+ + NADPH + O2 => 20-hydroxy-arachidonate + H2O + NADP+ in the cytosol. MAR00941 (EC 1.14.15.3), encoded by CYP4A22 or CYP4A11. Closed in the default model.
- arachidonate + H+ + NADPH + O2 => 5,6-EET + H2O + NADP+ in the cytosol. MAR00942 (EC 1.14.14.1), encoded by CYP3A43 or CYP2D6 or CYP3A5 or CYP2C18 or CYP2E1 or CYP2J2 or CYP19A1 or CYP1B1 or CYP2C9 or CYP2C8 or CYP1A1 or CYP1A2 or CYP4B1 or CYP2U1 or CYP3A4 or CYP3A7 or CYP2C19 or CYP2S1 or CYP4F11 or CYP4Z1 or CYP4F12 or CYP4X1 or CYP4F8 or CYP2B6 or CYP2F1 or CYP2A13 or CYP2A7 or CYP2A6. Closed in the default model.
- 5,6-EET + H2O => 5,6-DHET in the cytosol. MAR00945 (EC 3.3.2.9, 3.3.2.10), encoded by EPHX2 or EPHX1.
- arachidonate + FADH2 + O2 => 5,6-EET + FAD + H2O in the cytosol. MAR00943 (EC 1.14.14.1), encoded by CYP3A43 or CYP2D6 or CYP3A5 or CYP2C18 or CYP2E1 or CYP2J2 or CYP19A1 or CYP1B1 or CYP2C9 or CYP2C8 or CYP1A1 or CYP1A2 or CYP4B1 or CYP2U1 or CYP3A4 or CYP3A7 or CYP2C19 or CYP2S1 or CYP4F11 or CYP4Z1 or CYP4F12 or CYP4X1 or CYP4F8 or CYP2B6 or CYP2F1 or CYP2A13 or CYP2A7 or CYP2A6 or CYP3A7-CYP3A51P. PMID 8651708.
- arachidonate + FADH2 + O2 => 5,6-EET + FAD + H2O in the endoplasmic reticulum. MAR00944 (EC 1.14.14.1), encoded by CYP3A43 or CYP2D6 or CYP3A5 or CYP2C18 or CYP2E1 or CYP2J2 or CYP19A1 or CYP1B1 or CYP2C9 or CYP2C8 or CYP1A1 or CYP1A2 or CYP4B1 or CYP2U1 or CYP3A4 or CYP3A7 or CYP2C19 or CYP2S1 or CYP4F11 or CYP4Z1 or CYP4F12 or CYP4X1 or CYP4F8 or CYP2B6 or CYP2F1 or CYP2A13 or CYP2A7 or CYP2A6 or CYP3A7-CYP3A51P. PMID 8651708.
- arachidonate + H+ + NADPH + O2 => 8,9-EET + H2O + NADP+ in the cytosol. MAR00946 (EC 1.14.14.1), encoded by CYP3A43 or CYP2D6 or CYP3A5 or CYP2C18 or CYP2E1 or CYP2J2 or CYP19A1 or CYP1B1 or CYP2C9 or CYP2C8 or CYP1A1 or CYP1A2 or CYP4B1 or CYP2U1 or CYP3A4 or CYP3A7 or CYP2C19 or CYP2S1 or CYP4F11 or CYP4Z1 or CYP4F12 or CYP4X1 or CYP4F8 or CYP2B6 or CYP2F1 or CYP2A13 or CYP2A7 or CYP2A6. Closed in the default model.
- 8,9-EET + H2O => 8,9-DHET in the cytosol. MAR00949 (EC 3.3.2.9, 3.3.2.10), encoded by EPHX2 or EPHX1.
- arachidonate + FADH2 + O2 => 8,9-EET + FAD + H2O in the cytosol. MAR00947 (EC 1.14.14.1), encoded by CYP3A43 or CYP2D6 or CYP3A5 or CYP2C18 or CYP2E1 or CYP2J2 or CYP19A1 or CYP1B1 or CYP2C9 or CYP2C8 or CYP1A1 or CYP1A2 or CYP4B1 or CYP2U1 or CYP3A4 or CYP3A7 or CYP2C19 or CYP2S1 or CYP4F11 or CYP4Z1 or CYP4F12 or CYP4X1 or CYP4F8 or CYP2B6 or CYP2F1 or CYP2A13 or CYP2A7 or CYP2A6 or CYP3A7-CYP3A51P. PMID 8651708.
- arachidonate + FADH2 + O2 => 8,9-EET + FAD + H2O in the endoplasmic reticulum. MAR00948 (EC 1.14.14.1), encoded by CYP3A43 or CYP2D6 or CYP3A5 or CYP2C18 or CYP2E1 or CYP2J2 or CYP19A1 or CYP1B1 or CYP2C9 or CYP2C8 or CYP1A1 or CYP1A2 or CYP4B1 or CYP2U1 or CYP3A4 or CYP3A7 or CYP2C19 or CYP2S1 or CYP4F11 or CYP4Z1 or CYP4F12 or CYP4X1 or CYP4F8 or CYP2B6 or CYP2F1 or CYP2A13 or CYP2A7 or CYP2A6 or CYP3A7-CYP3A51P. PMID 8651708.
- arachidonate + H+ + NADPH + O2 => 11,12-EET + H2O + NADP+ in the cytosol. MAR00950 (EC 1.14.14.1), encoded by CYP3A43 or CYP2D6 or CYP3A5 or CYP2C18 or CYP2E1 or CYP2J2 or CYP19A1 or CYP1B1 or CYP2C9 or CYP2C8 or CYP1A1 or CYP1A2 or CYP4B1 or CYP2U1 or CYP3A4 or CYP3A7 or CYP2C19 or CYP2S1 or CYP4F11 or CYP4Z1 or CYP4F12 or CYP4X1 or CYP4F8 or CYP2B6 or CYP2F1 or CYP2A13 or CYP2A7 or CYP2A6. Closed in the default model.
- 11,12-EET + H2O => 11,12-DHET in the cytosol. MAR00953 (EC 3.3.2.9, 3.3.2.10), encoded by EPHX2 or EPHX1.
- 11,12-EET + ATP + CoA + 2 H2O + NAD+ + O2 => 9,10-epoxy-(6Z,12Z)-octadecadienoic acid + acetyl-CoA + AMP + H2O2 + NADH + PPi in the cytosol. MAR01065 (EC 1.1.1.35, 1.3.3.6, 2.3.1.154, 2.3.1.16, 3.1.2.2, 4.2.1.17, 5.1.99.4, 6.2.1.-), encoded by ACAA1 or HSD17B10 or HADHA or ACOX3 or ACOT7 or ACOT8 or ACOT2 or ECHS1 or SLC27A1 or HSD17B4 or BAAT or HADHB or HADH or SLC27A2 or SLC27A3 or AASDH or ACOX1 or ACSF2 or SLC27A4 or ACAA2 or ACSF3 or ACOT4 or ACOT1 or AMACR.
- 9,10-epoxy-(6Z,12Z)-octadecadienoic acid + ATP + CoA + 2 H2O + NAD+ + O2 => 7,8-epoxy-(4Z,10Z)-hexadecadienoic acid + acetyl-CoA + AMP + 2 H+ + H2O2 + NADH + PPi in the cytosol. MAR01066 (EC 1.1.1.35, 1.3.3.6, 2.3.1.154, 2.3.1.16, 3.1.2.2, 4.2.1.17, 5.1.99.4, 6.2.1.-), encoded by ACAA1 or HSD17B10 or HADHA or ACOX3 or ACOT7 or ACOT8 or ACOT2 or ECHS1 or SLC27A1 or HSD17B4 or BAAT or HADHB or HADH or SLC27A2 or SLC27A3 or AASDH or ACOX1 or ACSF2 or SLC27A4 or ACAA2 or ACSF3 or ACOT4 or ACOT1 or AMACR.
- 7,8-epoxy-(4Z,10Z)-hexadecadienoic acid + ATP + CoA + 2 H2O + NAD+ + O2 => 5,6-epoxy-(8Z)-tetradecenoic acid + acetyl-CoA + AMP + H2O2 + NADH + PPi in the cytosol. MAR01067 (EC 1.1.1.35, 1.3.3.6, 2.3.1.154, 2.3.1.16, 3.1.2.2, 4.2.1.17, 5.1.99.4, 6.2.1.-), encoded by ACAA1 or HSD17B10 or HADHA or ACOX3 or ACOT7 or ACOT8 or ACOT2 or ECHS1 or SLC27A1 or HSD17B4 or BAAT or HADHB or HADH or SLC27A2 or SLC27A3 or AASDH or ACOX1 or ACSF2 or SLC27A4 or ACAA2 or ACSF3 or ACOT4 or ACOT1 or AMACR.
- arachidonate + FADH2 + O2 => 11,12-EET + FAD + H2O in the cytosol. MAR00951 (EC 1.14.14.1), encoded by CYP3A43 or CYP2D6 or CYP3A5 or CYP2C18 or CYP2E1 or CYP2J2 or CYP19A1 or CYP1B1 or CYP2C9 or CYP2C8 or CYP1A1 or CYP1A2 or CYP4B1 or CYP2U1 or CYP3A4 or CYP3A7 or CYP2C19 or CYP2S1 or CYP4F11 or CYP4Z1 or CYP4F12 or CYP4X1 or CYP4F8 or CYP2B6 or CYP2F1 or CYP2A13 or CYP2A7 or CYP2A6 or CYP3A7-CYP3A51P. PMID 8651708.
- arachidonate + H+ + NADPH + O2 => 14,15-EET + H2O + NADP+ in the cytosol. MAR00954 (EC 1.14.14.1), encoded by CYP3A43 or CYP2D6 or CYP3A5 or CYP2C18 or CYP2E1 or CYP2J2 or CYP19A1 or CYP1B1 or CYP2C9 or CYP2C8 or CYP1A1 or CYP1A2 or CYP4B1 or CYP2U1 or CYP3A4 or CYP3A7 or CYP2C19 or CYP2S1 or CYP4F11 or CYP4Z1 or CYP4F12 or CYP4X1 or CYP4F8 or CYP2B6 or CYP2F1 or CYP2A13 or CYP2A7 or CYP2A6. Closed in the default model.
- 14,15-EET + H2O => 14,15-DHET in the cytosol. MAR00957 (EC 3.3.2.9, 3.3.2.10), encoded by EPHX2 or EPHX1.
- 14,15-EET + ATP + CoA + 2 H2O + NAD+ + O2 => 12,13-epoxy-(6Z,9Z)-octadecadienoic acid + acetyl-CoA + AMP + H2O2 + NADH + PPi in the cytosol. MAR01068 (EC 1.1.1.35, 1.3.3.6, 2.3.1.154, 2.3.1.16, 3.1.2.2, 4.2.1.17, 5.1.99.4, 6.2.1.-), encoded by ACAA1 or HSD17B10 or HADHA or ACOX3 or ACOT7 or ACOT8 or ACOT2 or ECHS1 or SLC27A1 or HSD17B4 or BAAT or HADHB or HADH or SLC27A2 or SLC27A3 or AASDH or ACOX1 or ACSF2 or SLC27A4 or ACAA2 or ACSF3 or ACOT4 or ACOT1 or AMACR.
- 12,13-epoxy-(6Z,9Z)-octadecadienoic acid + ATP + CoA + 2 H2O + NAD+ + O2 => 10,11-epoxy-(4Z,7Z)-hexadecadienoic acid + acetyl-CoA + AMP + 2 H+ + H2O2 + NADH + PPi in the cytosol. MAR01069 (EC 1.1.1.35, 1.3.3.6, 2.3.1.154, 2.3.1.16, 3.1.2.2, 4.2.1.17, 5.1.99.4, 6.2.1.-), encoded by ACAA1 or HSD17B10 or HADHA or ACOX3 or ACOT7 or ACOT8 or ACOT2 or ECHS1 or SLC27A1 or HSD17B4 or BAAT or HADHB or HADH or SLC27A2 or SLC27A3 or AASDH or ACOX1 or ACSF2 or SLC27A4 or ACAA2 or ACSF3 or ACOT4 or ACOT1 or AMACR.
- 10,11-epoxy-(4Z,7Z)-hexadecadienoic acid + ATP + CoA + H+ + 2 H2O + NAD+ + O2 => 8,9-epoxy-(5Z)-tetradecenoic acid + acetyl-CoA + AMP + H2O2 + NADH + PPi in the cytosol. MAR01070 (EC 1.1.1.35, 1.3.3.6, 2.3.1.154, 2.3.1.16, 3.1.2.2, 4.2.1.17, 5.1.99.4, 6.2.1.-), encoded by ACAA1 or HSD17B10 or HADHA or ACOX3 or ACOT7 or ACOT8 or ACOT2 or ECHS1 or SLC27A1 or HSD17B4 or BAAT or HADHB or HADH or SLC27A2 or SLC27A3 or AASDH or ACOX1 or ACSF2 or SLC27A4 or ACAA2 or ACSF3 or ACOT4 or ACOT1 or AMACR.
- arachidonate + FADH2 + O2 => 14,15-EET + FAD + H2O in the cytosol. MAR00955 (EC 1.14.14.1), encoded by CYP3A43 or CYP2D6 or CYP3A5 or CYP2C18 or CYP2E1 or CYP2J2 or CYP19A1 or CYP1B1 or CYP2C9 or CYP2C8 or CYP1A1 or CYP1A2 or CYP4B1 or CYP2U1 or CYP3A4 or CYP3A7 or CYP2C19 or CYP2S1 or CYP4F11 or CYP4Z1 or CYP4F12 or CYP4X1 or CYP4F8 or CYP2B6 or CYP2F1 or CYP2A13 or CYP2A7 or CYP2A6 or CYP3A7-CYP3A51P. PMID 8651708.
- arachidonate + FADH2 + O2 => 14,15-EET + FAD + H2O in the endoplasmic reticulum. MAR00956 (EC 1.14.14.1), encoded by CYP3A43 or CYP2D6 or CYP3A5 or CYP2C18 or CYP2E1 or CYP2J2 or CYP19A1 or CYP1B1 or CYP2C9 or CYP2C8 or CYP1A1 or CYP1A2 or CYP4B1 or CYP2U1 or CYP3A4 or CYP3A7 or CYP2C19 or CYP2S1 or CYP4F11 or CYP4Z1 or CYP4F12 or CYP4X1 or CYP4F8 or CYP2B6 or CYP2F1 or CYP2A13 or CYP2A7 or CYP2A6 or CYP3A7-CYP3A51P. PMID 8651708.
- arachidonate + O2 => 5(S)-HPETE in the cytosol. MAR00958 (EC 1.13.11.34), encoded by ALOX5. PMID 3118366, 3164719, 3006030.
- 5(S)-HPETE => H2O + leukotriene A4 in the cytosol. MAR00959 (EC 1.13.11.34), encoded by ALOX5. PMID 3164719, 3118366, 3006030. Closed in the default model.
- 5(S)-HPETE + 2 GSH => 5(S)-HETE + GSSG + H2O in the cytosol. MAR00960 (EC 1.11.1.9), encoded by GPX7 or PRDX6 or GPX8 or GPX4 or GPX2 or GPX6 or GPX3 or GPX5 or GPX1. Closed in the default model.
- 5(S)-HETE + 2 H+ + O2 => H2O + leukotriene B4 in the cytosol. MAR00961 (EC 1.13.11.31), encoded by ALOX12. PMID 1326548, 7929234. Closed in the default model.
- leukotriene B4 + NADP+ <=> 5-oxo-12-HETE + H+ + NADPH in the cytosol. Carbonyl Reductase (NADPH) (EC 1.1.1.184), encoded by CBR1 or CBR3. PMID 1326548, 7929234.
- 5-oxo-12-HETE <=> 5-oxo-6-trans-LTB4 in the cytosol. MAR00979, no gene assigned. PMID 1326548, 7929234.
- 5,12-DiHETE + NADP+ <=> 5-oxo-12-HETE + H+ + NADPH in the cytosol. MAR00980 (EC 1.1.1.184), encoded by DHRS4 or CBR1 or CBR3. PMID 7929234, 1326548.
- H+ + leukotriene B4 + NADPH + O2 => 5,12,20-TriHETE + H2O + NADP+ in the cytosol. Leukotriene-B4 20-Monooxygenase (EC 1.14.13.30), no gene assigned. PMID 10224163, 2377602, 9837935.
- 5(S)-HETE + H+ + NADPH + O2 => 20-hydroxy-5S-HETE + H2O + NADP+ in the cytosol. MAR00969 (EC 1.14.13.30), encoded by CYP4F11 or CYP4F22 or CYP4F2 or CYP4F8 or CYP4F3. PMID 7929234, 1326548.
- 5(S)-HETE + 2 H+ + O2 => 5,15-DiHETE + H2O in the cytosol. MAR00971 (EC 1.13.11.34), encoded by ALOX5. PMID 1326548, 7929234.
- 5(S)-HETE + NADP+ <=> 5-oxo-ETE + H+ + NADPH in the cytosol. MAR00973 (EC 1.1.1.184), encoded by DHRS4 or CBR1 or CBR3. PMID 1326548, 7929234.
- 5-oxo-ETE + 2 H+ + O2 => 5-oxo-12-HETE + H2O in the cytosol. MAR00976 (EC 1.13.11.31), encoded by ALOX12. PMID 7929234, 1326548.
- 2 5-oxo-ETE + O2 => 2 5-oxo-12-HETE in the cytosol. Arachidonate 12-Lipoxygenase (EC 1.13.11.31), encoded by ALOX12. PMID 1326548, 7929234. Closed in the default model.
- 5(S)-HPETE + 2 GSH => 5(S)-HETE + GSSG + H2O in the mitochondria. MAR00963 (EC 1.11.1.9), encoded by GPX7 or PRDX6 or GPX8 or GPX4 or GPX2 or GPX6 or GPX3 or GPX5 or GPX1.
- 5(S)-HETE + 2 H+ + O2 => H2O + leukotriene B4 in the mitochondria. MAR00964 (EC 1.13.11.31), encoded by ALOX12. PMID 1326548, 7929234.
- leukotriene B4 + NADP+ <=> H+ + NADPH + 5-oxo-12-HETE in the mitochondria. Carbonyl Reductase (NADPH) (EC 1.1.1.184), encoded by DHRS4. PMID 1326548, 7929234.
- 5(S)-HETE + NADP+ <=> H+ + NADPH + 5-oxo-ETE in the mitochondria. Carbonyl Reductase (NADPH) (EC 1.1.1.184), encoded by DHRS4. PMID 1326548, 7929234.
- O2 + 2 5-oxo-ETE => 2 5-oxo-12-HETE in the mitochondria. Arachidonate 12-Lipoxygenase (EC 1.13.11.31), no gene assigned. PMID 1326548, 7929234.
- 5(S)-HETE + 2 H+ + O2 => H2O + leukotriene B4 in the endoplasmic reticulum. MAR00967 (EC 1.13.11.31), encoded by ALOX12. PMID 1326548, 7929234. Closed in the default model.
- 5,12-DiHETE + H+ + NADPH + O2 => 5,12,20-TriHETE + H2O + NADP+ in the cytosol. MAR00981 (EC 1.14.13.30), encoded by CYP4F11 or CYP4F22 or CYP4F2 or CYP4F8 or CYP4F3. PMID 9837935, 2377602, 10224163.
- arachidonate + O2 => 15(S)-HPETE in the cytosol. MAR00983 (EC 1.13.11.33), encoded by ALOX15 or ALOX15B. Closed in the default model.
- 15(S)-HPETE <=> 15H-11,12-EETA in the cytosol. MAR00991 (EC 1.14.14.1), encoded by CYP3A43 or CYP2D6 or CYP3A5 or CYP2C18 or CYP2E1 or CYP2J2 or CYP19A1 or CYP1B1 or CYP2C9 or CYP2C8 or CYP1A1 or CYP1A2 or CYP4B1 or CYP2U1 or CYP3A4 or CYP3A7 or CYP2C19 or CYP2S1 or CYP4F11 or CYP4Z1 or CYP4F12 or CYP4X1 or CYP4F8 or CYP2B6 or CYP2F1 or CYP2A13 or CYP2A7 or CYP2A6.
- 11,12,15-THETA <=> 15H-11,12-EETA + H2O in the cytosol. MAR00992 (EC 1.14.14.1), encoded by CYP3A43 or CYP2D6 or CYP3A5 or CYP2C18 or CYP2E1 or CYP2J2 or CYP19A1 or CYP1B1 or CYP2C9 or CYP2C8 or CYP1A1 or CYP1A2 or CYP4B1 or CYP2U1 or CYP3A4 or CYP3A7 or CYP2C19 or CYP2S1 or CYP4F11 or CYP4Z1 or CYP4F12 or CYP4X1 or CYP4F8 or CYP2B6 or CYP2F1 or CYP2A13 or CYP2A7 or CYP2A6.
- 11h-14,15-EETA <=> 15(S)-HPETE in the cytosol. MAR00993 (EC 1.14.14.1), encoded by CYP3A43 or CYP2D6 or CYP3A5 or CYP2C18 or CYP2E1 or CYP2J2 or CYP19A1 or CYP1B1 or CYP2C9 or CYP2C8 or CYP1A1 or CYP1A2 or CYP4B1 or CYP2U1 or CYP3A4 or CYP3A7 or CYP2C19 or CYP2S1 or CYP4F11 or CYP4Z1 or CYP4F12 or CYP4X1 or CYP4F8 or CYP2B6 or CYP2F1 or CYP2A13 or CYP2A7 or CYP2A6.
- 15(S)-HPETE + O2 => 5,6-epoxytetraene + H2O2 in the cytosol. MAR01015 (EC 1.13.11.34), encoded by ALOX5. PMID 9870464, 11323741. Closed in the default model.
- 5,6-epoxytetraene + H2O <=> lipoxin B4 in the cytosol. MAR01020 (EC 3.3.2.9, 3.3.2.10), encoded by EPHX2 or EPHX1. PMID 11323741, 9870464.
- 5,6-epoxytetraene + H2O => lipoxin A4 in the cytosol. MAR01025 (EC 3.3.2.9, 3.3.2.10), encoded by EPHX2 or EPHX1. PMID 9870464, 11323741. Closed in the default model.
- arachidonate + O2 => 15(S)-HPETE in the nucleus. MAR00985 (EC 1.13.11.33), encoded by ALOX15 or ALOX15B.
- 14,15-DiHETE <=> 15(S)-HPETE in the nucleus. MAR01011 (EC 1.13.11.31), encoded by ALOX12. PMID 10224163.
- 15(S)-HPETE + O2 => 5,6-epoxytetraene + H2O2 in the nucleus. MAR01016 (EC 1.13.11.34), encoded by ALOX5. PMID 9870464, 11323741. Closed in the default model.
- 5,6-epoxytetraene + H2O <=> lipoxin B4 in the nucleus. MAR01021 (EC 3.3.2.9, 3.3.2.10), encoded by EPHX2 or EPHX1. PMID 11323741, 9870464.
- 5,6-epoxytetraene + H2O <=> lipoxin A4 in the nucleus. MAR01026 (EC 3.3.2.9, 3.3.2.10), encoded by EPHX2 or EPHX1. PMID 9870464, 11323741.
- arachidonate + O2 => 15(S)-HPETE in the endoplasmic reticulum. MAR00986 (EC 1.13.11.33), encoded by ALOX15 or ALOX15B.
- 15(S)-HPETE + O2 => 5,6-epoxytetraene + H2O2 in the endoplasmic reticulum. MAR01017 (EC 1.13.11.34), encoded by ALOX5. PMID 9870464, 11323741.
- 5,6-epoxytetraene + H2O <=> lipoxin B4 in the endoplasmic reticulum. MAR01022 (EC 3.3.2.9, 3.3.2.10), encoded by EPHX2 or EPHX1. PMID 11323741, 9870464.
- 5,6-epoxytetraene + H2O <=> lipoxin A4 in the endoplasmic reticulum. MAR01027 (EC 3.3.2.9, 3.3.2.10), encoded by EPHX2 or EPHX1. PMID 9870464, 11323741.
- 11,14,15-THETA <=> 11h-14,15-EETA + H2O in the cytosol. MAR00994 (EC 1.14.14.1), encoded by CYP3A43 or CYP2D6 or CYP3A5 or CYP2C18 or CYP2E1 or CYP2J2 or CYP19A1 or CYP1B1 or CYP2C9 or CYP2C8 or CYP1A1 or CYP1A2 or CYP4B1 or CYP2U1 or CYP3A4 or CYP3A7 or CYP2C19 or CYP2S1 or CYP4F11 or CYP4Z1 or CYP4F12 or CYP4X1 or CYP4F8 or CYP2B6 or CYP2F1 or CYP2A13 or CYP2A7 or CYP2A6.
- arachidonate + H+ + NADPH + O2 => 15(R)-HETE + H2O + NADP+ in the cytosol. MAR00995 (EC 1.14.99.1), encoded by PTGS2 or PTGS1.
- 15(R)-HETE + O2 => (5S,6S)-epoxy-(15R)-hydroxy-ETE + H2O in the cytosol. MAR00998 (EC 1.13.11.34), encoded by ALOX5. PMID 11323741, 11323741, 9870464.
- (5S,6S)-epoxy-(15R)-hydroxy-ETE + H2O <=> 15-epi-lipoxin A4 in the cytosol. MAR01002 (EC 3.3.2.9, 3.3.2.10), encoded by EPHX2 or EPHX1. PMID 11323741, 9870464, 11323741.
- (5S,6S)-epoxy-(15R)-hydroxy-ETE + H2O <=> 15-epi-lipoxin B4 in the cytosol. MAR01006 (EC 3.3.2.9, 3.3.2.10), encoded by EPHX2 or EPHX1. PMID 11323741, 11323741, 9870464.
- arachidonate + H+ + NADPH + O2 => 15(R)-HETE + H2O + NADP+ in the endoplasmic reticulum. MAR00997 (EC 1.14.99.1), encoded by PTGS2 or PTGS1.
- 15(R)-HETE + O2 => (5S,6S)-epoxy-(15R)-hydroxy-ETE + H2O in the endoplasmic reticulum. MAR01000 (EC 1.13.11.34), encoded by ALOX5. PMID 11323741, 11323741, 9870464.
- (5S,6S)-epoxy-(15R)-hydroxy-ETE + H2O <=> 15-epi-lipoxin A4 in the endoplasmic reticulum. MAR01004 (EC 3.3.2.9, 3.3.2.10), encoded by EPHX2 or EPHX1. PMID 11323741, 9870464, 11323741.
- (5S,6S)-epoxy-(15R)-hydroxy-ETE + H2O <=> 15-epi-lipoxin B4 in the endoplasmic reticulum. MAR01008 (EC 3.3.2.9, 3.3.2.10), encoded by EPHX2 or EPHX1. PMID 11323741, 11323741, 9870464.
- 14,15-DiHETE => 15(S)-HPETE in the cytosol. MAR01010 (EC 1.13.11.31), encoded by ALOX12. PMID 10224163. Closed in the default model.
- 14,15-DiHETE + 2 H+ + O2 => H2O + lipoxin B4 in the cytosol. MAR01013 (EC 1.13.11.34), encoded by ALOX5. PMID 9870464, 11323741.
- 14,15-DiHETE + 2 H+ + O2 => H2O + lipoxin B4 in the nucleus. MAR01014 (EC 1.13.11.34), encoded by ALOX5. PMID 9870464, 11323741.
- arachidonate + O2 => 12(S)-HPETE in the cytosol. MAR01029 (EC 1.13.11.31), encoded by ALOX12. Closed in the default model.
- 12(S)-HPETE + 2 GSH => 12(S)-HETE + GSSG + H2O in the cytosol. MAR01037 (EC 1.13.11.31), encoded by ALOX12.
- 12(S)-HETE + NADP+ => 12-oxoETE + H+ + NADPH in the cytosol. MAR01040, no gene assigned.
- 12(S)-HETE + H+ + NADPH + O2 => 12,20-diHETE + H2O + NADP+ in the cytosol. MAR01071 (EC 1.14.13.30), encoded by CYP4F11 or CYP4F22 or CYP4F2 or CYP4F8 or CYP4F3. PMID 3040745.
- 12(S)-HETE + 2 H+ + O2 => 11,12-dihydroxy-(5E,7E,9E,14Z)-eicosatetraenoate + H2O in the cytosol. MAR01073 (EC 1.13.11.31), encoded by ALOX12.
- 12(S)-HETE + H+ + NADH <=> 12-hetre + NAD+ in the cytosol. MAR01074 (EC 1.3.1.-), encoded by PTGR1 or HSD17B12 or TECRL.
- 12(S)-HETE + 2 H+ + O2 => H2O + leukotriene B4 in the cytosol. MAR01075 (EC 1.13.11.34), encoded by ALOX5. PMID 9837935, 2377602, 10224163. Closed in the default model.
- 12(S)-HPETE <=> hepoxilin B3 in the cytosol. MAR01041 (EC 5.4.4.-), no gene assigned.
- H2O + hepoxilin B3 <=> trioxilin B3 in the cytosol. MAR01042, no gene assigned.
- 12(S)-HPETE <=> hepoxilin A3 in the cytosol. MAR01043 (EC 1.11.1.9), encoded by GPX7 or PRDX6 or GPX8 or GPX4 or GPX2 or GPX6 or GPX3 or GPX5 or GPX1. PMID 9837935, 3942774, 2377602, 10224163.
- GSH + hepoxilin A3 <=> hepoxilin A3-c in the cytosol. MAR01050 (EC 2.5.1.18), encoded by MGST1 or GSTO2 or GSTP1 or MGST2 or GSTT2 or GSTZ1 or GSTT2B or GSTM1 or GSTM5 or GSTM3 or MGST3 or PTGES or GSTO1 or HPGDS or GSTM4 or GSTA4 or GSTA3 or GSTA5 or GSTK1 or GSTM2 or GSTA1 or GSTA2. PMID 9755286.
- H2O + hepoxilin A3 <=> trioxilin A3 in the cytosol. MAR01055 (EC 3.3.2.9, 3.3.2.10), encoded by EPHX2 or EPHX1. PMID 3942774.
- H+ + hepoxilin A3 + NADPH + O2 => 20-OH-hepoxilin A3 + H2O + NADP+ in the cytosol. MAR01059 (EC 1.14.13.30), encoded by CYP4F11 or CYP4F22 or CYP4F2 or CYP4F8 or CYP4F3. PMID 9837935, 2377602, 10224163.
- arachidonate + O2 => 12(S)-HPETE in the extracellular. MAR01030 (EC 1.13.11.31), encoded by ALOX12. Closed in the default model.
- 12(S)-HPETE <=> hepoxilin A3 in the extracellular. MAR01045 (EC 1.11.1.9), encoded by GPX7 or PRDX6 or GPX8 or GPX4 or GPX2 or GPX6 or GPX3 or GPX5 or GPX1. PMID 9837935, 3942774, 2377602, 10224163.
- arachidonate + O2 => 12(S)-HPETE in the endoplasmic reticulum. MAR01033 (EC 1.13.11.31), encoded by ALOX12.
- 12(S)-HPETE + 2 GSH => 12(S)-HETE + GSSG + H2O in the endoplasmic reticulum. MAR01039 (EC 1.13.11.31), encoded by ALOX12.
- 12(S)-HETE + H+ + NADPH + O2 => 12,20-diHETE + H2O + NADP+ in the endoplasmic reticulum. MAR01072 (EC 1.14.13.30), encoded by CYP4F11 or CYP4F22 or CYP4F2 or CYP4F8 or CYP4F3. PMID 3040745.
- 12(S)-HETE + 2 H+ + O2 => H2O + leukotriene B4 in the endoplasmic reticulum. MAR01077 (EC 1.13.11.34), encoded by ALOX5. PMID 9837935, 2377602, 10224163. Closed in the default model.
- 12(S)-HPETE <=> hepoxilin A3 in the endoplasmic reticulum. MAR01049 (EC 1.11.1.9), encoded by GPX7 or PRDX6 or GPX8 or GPX4 or GPX2 or GPX6 or GPX3 or GPX5 or GPX1. PMID 9837935, 3942774, 2377602, 10224163.
- H2O + hepoxilin A3 <=> trioxilin A3 in the endoplasmic reticulum. MAR01057 (EC 3.3.2.9, 3.3.2.10), encoded by EPHX2 or EPHX1. PMID 3942774.
- H+ + hepoxilin A3 + NADPH + O2 => 20-OH-hepoxilin A3 + H2O + NADP+ in the endoplasmic reticulum. MAR01061 (EC 1.14.13.30), encoded by CYP4F11 or CYP4F22 or CYP4F2 or CYP4F8 or CYP4F3. PMID 9837935, 2377602, 10224163.
- arachidonate + O2 => 8(S)-HPETE in the cytosol. MAR01062 (EC 1.13.11.31), encoded by ALOX12.
- 8(S)-HPETE + 2 GSH => 8(S)-HETE + GSSG + H2O in the cytosol. MAR01063 (EC 1.13.11.31), encoded by ALOX12.
- arachidonate + O2 => (11R)-HPETE in the cytosol. MAR01064 (EC 1.13.11.31), encoded by ALOX12.
- arachidonyl-CoA + H2O => arachidonate + CoA + H+ in the peroxisome. MAR03015 (EC 3.1.2.2, 3.1.2.22), encoded by ACOT7 or ACOT2 or PPT1 or BAAT or ACOT4 or ACOT1 or ACOT6 or PPT2 or EGFL8. PMID 10092594, 6151837. Closed in the default model.
- arachidonate + O2 => 15(S)-HPETE in the peroxisome. MAR00987 (EC 1.13.11.33), encoded by ALOX15 or ALOX15B.
- 15(S)-HPETE + O2 => 5,6-epoxytetraene + H2O2 in the peroxisome. MAR01018 (EC 1.13.11.34), encoded by ALOX5. PMID 9870464, 11323741.
- 5,6-epoxytetraene + H2O <=> lipoxin B4 in the peroxisome. MAR01023 (EC 3.3.2.9, 3.3.2.10), encoded by EPHX2 or EPHX1. PMID 11323741, 9870464.
- 5,6-epoxytetraene + H2O <=> lipoxin A4 in the peroxisome. MAR01028 (EC 3.3.2.9, 3.3.2.10), encoded by EPHX2 or EPHX1. PMID 9870464, 11323741.
- arachidonate + H+ + NADPH + O2 => 15(R)-HETE + H2O + NADP+ in the peroxisome. MAR00996 (EC 1.14.99.1), encoded by PTGS2 or PTGS1.
- 15(R)-HETE + O2 => (5S,6S)-epoxy-(15R)-hydroxy-ETE + H2O in the peroxisome. MAR00999 (EC 1.13.11.34), encoded by ALOX5. PMID 11323741, 11323741, 9870464.
- (5S,6S)-epoxy-(15R)-hydroxy-ETE + H2O <=> 15-epi-lipoxin A4 in the peroxisome. MAR01003 (EC 3.3.2.9, 3.3.2.10), encoded by EPHX2 or EPHX1. PMID 11323741, 9870464, 11323741.
- (5S,6S)-epoxy-(15R)-hydroxy-ETE + H2O <=> 15-epi-lipoxin B4 in the peroxisome. MAR01007 (EC 3.3.2.9, 3.3.2.10), encoded by EPHX2 or EPHX1. PMID 11323741, 11323741, 9870464.
- arachidonate + O2 => 12(S)-HPETE in the peroxisome. MAR01034 (EC 1.13.11.31), encoded by ALOX12.
- 12(S)-HPETE <=> hepoxilin A3 in the peroxisome. MAR01048 (EC 1.11.1.9), encoded by GPX7 or PRDX6 or GPX8 or GPX4 or GPX2 or GPX6 or GPX3 or GPX5 or GPX1. PMID 9837935, 3942774, 2377602, 10224163.
- GSH + hepoxilin A3 <=> hepoxilin A3-c in the peroxisome. MAR01054 (EC 2.5.1.18), encoded by MGST1 or GSTO2 or GSTP1 or MGST2 or GSTT2 or GSTZ1 or GSTT2B or GSTM1 or GSTM5 or GSTM3 or MGST3 or PTGES or GSTO1 or HPGDS or GSTM4 or GSTA4 or GSTA3 or GSTA5 or GSTK1 or GSTM2 or GSTA1 or GSTA2. PMID 9755286.
- H2O + hepoxilin A3 <=> trioxilin A3 in the peroxisome. MAR01058 (EC 3.3.2.9, 3.3.2.10), encoded by EPHX2 or EPHX1. PMID 3942774.

Genes: CYP3A43, CYP2D6, CYP3A5, CYP2C18, CYP2E1, CYP2J2, CYP19A1, CYP1B1, CYP2C9, CYP2C8, CYP1A1, CYP1A2, CYP4B1, CYP2U1, CYP3A4, CYP3A7, CYP2C19, CYP2S1, CYP4F11, CYP4Z1, CYP4F12, CYP4X1, CYP4F8, CYP2B6, CYP2F1, CYP2A13, CYP2A7, CYP2A6, CYP3A7-CYP3A51P, CYP4A22, CYP4A11, EPHX2, EPHX1, ALOX5, GPX7, PRDX6, GPX8, GPX4, GPX2, GPX6, GPX3, GPX5, GPX1, ALOX12, CYP4F22, CYP4F2, CYP4F3, DHRS4, CBR1, CBR3, ALOX15, ALOX15B, PTGS2, PTGS1, MGST1, GSTO2, GSTP1, MGST2, GSTT2, GSTZ1, GSTT2B, GSTM1, GSTM5, GSTM3, MGST3, PTGES, GSTO1, HPGDS, GSTM4, GSTA4, GSTA3, GSTA5, GSTK1, GSTM2, GSTA1, GSTA2, ACAA1, HSD17B10, HADHA, ACOX3, ACOT7, ACOT8, ACOT2, ECHS1, SLC27A1, HSD17B4, BAAT, HADHB, HADH, SLC27A2, SLC27A3, AASDH, ACOX1, ACSF2, SLC27A4, ACAA2, ACSF3, ACOT4, ACOT1, AMACR, PTGR1, HSD17B12, TECRL, PPT1, ACOT6, PPT2, EGFL8